E_coli_KTE31_388739.3_gf_NN (MGXlab/DNNGIOR): Alanine, aspartate and glutamate metabolism
Organism: an organism or community that the file does not name
15 reactions.
The model file names no subsystems; reactions are grouped by the subsystem or pathway that their identifiers have in BiGG, VMH, KEGG or MetaCyc, so a group may be only a fragment of its pathway.

1. L-Citrulline:L-aspartate ligase (AMP-forming), EC 6.3.4.5
   Citrulline + L-Aspartate + ATP => PPi + AMP + L-Argininosuccinate + 2 H+  (cytosol)

2. N-(L-Argininosuccinate) arginie-lyase, EC 4.3.2.1
   L-Argininosuccinate <=> L-Arginine + Fumarate  (cytosol)

3. L-1-Pyrroline-5-carboxylate:NAD+ oxidoreductase, EC 1.5.1.12
   2 H2O + NADP + 1-Pyrroline-5-carboxylate <=> NADPH + L-Glutamate + H+  (cytosol)

4. L-Glutamate:NADP+ oxidoreductase (deaminating), EC 1.4.1.3, 1.4.1.4
   L-Glutamate + H2O + NADP <=> NH3 + 2-Oxoglutarate + NADPH + H+  (cytosol)

5. L-Glutamate:NADP+ oxidoreductase (transaminating), EC 1.4.1.13
   NADP + 2 L-Glutamate <=> NADPH + 2-Oxoglutarate + L-Glutamine + H+  (cytosol)

6. L-Aspartate:2-oxoglutarate aminotransferase, EC 2.6.1.1
   2-Oxoglutarate + L-Aspartate <=> L-Glutamate + Oxaloacetate  (cytosol)

7. L-Glutamate:ammonia ligase (ADP-forming), EC 6.3.1.2
   ATP + NH3 + L-Glutamate => ADP + Phosphate + L-Glutamine + H+  (cytosol)

8. L-Glutamine:D-fructose-6-phosphate aminotransferase (hexose, EC 2.6.1.16
   L-Glutamine + D-fructose-6-phosphate <=> D-Glucosamine phosphate + L-Glutamate  (cytosol)

9. L-Glutamate:NAD+ oxidoreductase (deaminating), EC 1.4.1.2, 1.4.1.3, 1.4.1.4
   H2O + NAD + L-Glutamate <=> NADH + NH3 + 2-Oxoglutarate + H+  (cytosol)

10. L-Glutamine amidohydrolase, EC 3.5.1.2, 3.5.1.38, 6.3.5.4
   H2O + L-Glutamine => NH3 + L-Glutamate  (cytosol)

11. Carbon-dioxide:ammonia ligase, EC 6.3.4.16, 6.3.4.16-
   H2O + 2 ATP + CO2 + NH3 => Carbamoylphosphate + 2 ADP + Phosphate + 3 H+  (cytosol)

12. Succinate-semialdehyde:NADP+ oxidoreductase, EC 1.2.1.16, 1.2.1.79
   4-Oxobutanoate + H2O + NADP => Succinate + NADPH + 2 H+  (cytosol)

13. L-Alanine:NAD+ oxidoreductase (deaminating), EC 1.4.1.1
   H2O + NAD + L-Alanine <=> NADH + NH3 + Pyruvate + H+  (cytosol)

14. L-Aspartic acid:oxygen oxidoreductase (deaminating), EC 1.4.3.16, 1.4.3.2
   H2O + O2 + L-Aspartate => H2O2 + NH3 + Oxaloacetate  (cytosol)

15. L-Aspartate racemase, EC 5.1.1.13
   L-Aspartate <=> D-Aspartate  (cytosol)